Biosynthesis of type II polyketide products in Sulfolobus islandicus (strain L.D.8.5 / Lassen #2)
Subsystem of Path2Models BMID000000140850, a genome-scale metabolic model of Sulfolobus islandicus (strain L.D.8.5 / Lassen #2). It holds 1 reaction and 1 gene.
The model assigns no subsystems; reactions are grouped by the KEGG pathway of their KEGG reaction, so a group may be only a fragment of its pathway. Arrows are two-way because the pipeline did not curate directions.

1. FMNH2:NAD+ oxidoreductase, EC 1.5.1.-, 1.5.1.29, 1.5.1.39, 1.5.1.41, 1.5.1.42
   2 H(+) + NADH(2-) + flavin mononucleotide <-> FMNH2 + NAD(+)  (intracellular)
   Genes: MetaCyc_GHS5_757_MONOMER